Biosynthesis of nucleotide sugars - Lachnoclostridium phytofermentans
KEGG pathway cpy01250
Organism: Lachnoclostridium phytofermentans (Prokaryotes > Bacteria > Clostridia > Lachnoclostridium)
Derived from the reference map by orthology, which does not show that the pathway is active here.
Class: Pathway map

dTDP-L-Rha biosynthesis, Glc-1P => dTDP-L-Rha (module M00793, complete in this genome):
1. D-Glucose 1-phosphate => dTDP-glucose. dTTP + D-Glucose 1-phosphate <=> Diphosphate + dTDP-glucose (R02328, EC 2.7.7.24). Catalysed by glucose-1-phosphate thymidylyltransferase: Cphy_3681.
2. dTDP-glucose => dTDP-4-oxo-6-deoxy-D-glucose. dTDP-glucose <=> dTDP-4-oxo-6-deoxy-D-glucose + H2O (R06513, EC 4.2.1.46). Catalysed by dTDP-glucose 4,6-dehydratase: Cphy_3305, Cphy_3680.
3. dTDP-4-oxo-6-deoxy-D-glucose <=> dTDP-4-dehydro-beta-L-rhamnose (R06514, EC 5.1.3.13). Catalysed by dTDP-4-dehydrorhamnose 3,5-epimerase: Cphy_3678.
4. dTDP-4-dehydro-beta-L-rhamnose => dTDP-L-rhamnose. dTDP-L-rhamnose + NADP+ <=> dTDP-4-dehydro-beta-L-rhamnose + NADPH + H+ (R02777, EC 1.1.1.133). Catalysed by dTDP-4-dehydrorhamnose reductase: Cphy_3679.

UDP-L-FucNAc biosynthesis, UDP-GlcNAc => UDP-L-FucNAc (module M00923, complete in this genome):
1. UDP-N-acetyl-alpha-D-glucosamine => UDP-2-acetamido-2,6-dideoxy-beta-L-arabino-hexos-4-ulose. UDP-N-acetyl-alpha-D-glucosamine <=> UDP-2-acetamido-2,6-dideoxy-beta-L-arabino-hexos-4-ulose + H2O (R09697, EC 4.2.1.115). Catalysed by UDP-N-acetylglucosamine 4,6-dehydratase: Cphy_3504.
2. UDP-2-acetamido-2,6-dideoxy-beta-L-arabino-hexos-4-ulose <=> UDP-2-acetamido-2,6-dideoxy-beta-L-lyxo-4-hexulose (R12553, EC 1.1.1.367). Catalysed by UDP-2-acetamido-2,6-beta-L-arabino-hexul-4-ose reductase: Cphy_3503.
3. UDP-2-acetamido-2,6-dideoxy-beta-L-lyxo-4-hexulose => UDP-2-acetamido-2,6-dideoxy-beta-L-talose. UDP-2-acetamido-2,6-dideoxy-beta-L-lyxo-4-hexulose + NADPH + H+ <=> UDP-2-acetamido-2,6-dideoxy-beta-L-talose + NADP+ (R12552, EC 1.1.1.367). Catalysed by UDP-2-acetamido-2,6-beta-L-arabino-hexul-4-ose reductase: Cphy_3503.
4. UDP-2-acetamido-2,6-dideoxy-beta-L-talose <=> UDP-N-acetyl-beta-L-fucosamine (R10676, EC 5.1.3.28). Catalysed by UDP-N-acetyl-L-fucosamine synthase: Cphy_3502.

UDP-Gal biosynthesis, Gal => UDP-Gal (module M00554, complete in this genome):
1. alpha-D-Galactose => alpha-D-Galactose 1-phosphate. ATP + alpha-D-Galactose <=> ADP + alpha-D-Galactose 1-phosphate (R01092, EC 2.7.1.6). Catalysed by galactokinase: Cphy_2237.
2. alpha-D-Galactose 1-phosphate => UDP-alpha-D-galactose. UDP-glucose + alpha-D-Galactose 1-phosphate <=> D-Glucose 1-phosphate + UDP-alpha-D-galactose (R00955, EC 2.7.7.12). Catalysed by UDPglucose--hexose-1-phosphate uridylyltransferase: Cphy_1167.

UDP-GlcA/GalA biosynthesis, UDP-Glc => UDP-GlcA => UDP-GalA (module M00999, complete in this genome):
1. UDP-glucose => UDP-glucuronate. UDP-glucose + H2O + 2 NAD+ <=> UDP-glucuronate + 2 NADH + 2 H+ (R00286, EC 1.1.1.22). Catalysed by UDPglucose 6-dehydrogenase: Cphy_1210.
2. UDP-glucuronate <=> UDP-D-galacturonate (R01385, EC 5.1.3.6). Catalysed by UDP-glucuronate 4-epimerase: Cphy_1211.

UDP-Galf biosynthesis, UDP-Glc => UDP-Galf (module M01004, complete in this genome):
1. UDP-glucose <=> UDP-alpha-D-galactose (R00291, EC 5.1.3.2). Catalysed by UDP-glucose 4-epimerase: Cphy_0571, Cphy_1166.
2. UDP-alpha-D-galactose <=> UDP-alpha-D-galactofuranose (R00505, EC 5.4.99.9). Catalysed by UDP-galactopyranose mutase: Cphy_2888.

UDP-MurNAc biosynthesis, Fru-6P => UDP-MurNAc (module M00995, partly present):
1. D-Fructose 6-phosphate => D-Glucosamine 6-phosphate. L-Glutamine + D-Fructose 6-phosphate <=> L-Glutamate + D-Glucosamine 6-phosphate (R00768, EC 2.6.1.16). Catalysed by glutamine---fructose-6-phosphate transaminase (isomerizing): Cphy_3414.
2. D-Glucosamine 6-phosphate => alpha-D-Glucosamine 1-phosphate. alpha-D-Glucosamine 1-phosphate <=> D-Glucosamine 6-phosphate (R02060, EC 5.4.2.10). Catalysed by phosphoglucosamine mutase: Cphy_0375.
3. alpha-D-Glucosamine 1-phosphate => N-Acetyl-alpha-D-glucosamine 1-phosphate. Acetyl-CoA + alpha-D-Glucosamine 1-phosphate <=> CoA + N-Acetyl-alpha-D-glucosamine 1-phosphate (R05332, EC 2.3.1.157). Catalysed by glucosamine-1-phosphate N-acetyltransferase: Cphy_3271.
4. N-Acetyl-alpha-D-glucosamine 1-phosphate => UDP-N-acetyl-alpha-D-glucosamine. Reaction R00416. No gene is listed for this step.
5. UDP-N-acetyl-alpha-D-glucosamine => UDP-N-acetyl-3-(1-carboxyvinyl)-D-glucosamine. Phosphoenolpyruvate + UDP-N-acetyl-alpha-D-glucosamine <=> UDP-N-acetyl-3-(1-carboxyvinyl)-D-glucosamine + Orthophosphate (R00660, EC 2.5.1.7). Catalysed by UDP-N-acetylglucosamine 1-carboxyvinyltransferase: Cphy_2473, Cphy_3879.
6. UDP-N-acetyl-3-(1-carboxyvinyl)-D-glucosamine => UDP-N-acetylmuramate. UDP-N-acetylmuramate + NAD+ <=> UDP-N-acetyl-3-(1-carboxyvinyl)-D-glucosamine + NADH + H+ (R03191, EC 1.3.1.98). Catalysed by UDP-N-acetylmuramate dehydrogenase: Cphy_0330. Alternatively: UDP-N-acetylmuramate + NADP+ <=> UDP-N-acetyl-3-(1-carboxyvinyl)-D-glucosamine + NADPH + H+ (R03192, EC 1.3.1.98). Catalysed by UDP-N-acetylmuramate dehydrogenase: Cphy_0330.

UDP-Glc biosynthesis, Glc => UDP-Glc (module M00549, partly present):
1. alpha-D-Glucose => alpha-D-Glucose 6-phosphate. ATP + alpha-D-Glucose <=> ADP + alpha-D-Glucose 6-phosphate (R01786, EC 2.7.1.2). Catalysed by glucokinase: Cphy_0329.
2. alpha-D-Glucose 6-phosphate => D-Glucose 1-phosphate. D-Glucose 1-phosphate <=> alpha-D-Glucose 6-phosphate (R00959, EC 5.4.2.2). Catalysed by phosphoglucomutase: Cphy_2261.
3. D-Glucose 1-phosphate => UDP-glucose. Reaction R00289. No gene is listed for this step.

UDP-GalNAcA biosynthesis, UDP-GlcNAc => UDP-GalNAcA (module M01036, partly present):
1. UDP-N-acetyl-alpha-D-glucosamine => UDP-N-acetyl-2-amino-2-deoxy-D-glucuronate. UDP-N-acetyl-alpha-D-glucosamine + 2 NAD+ + H2O <=> UDP-N-acetyl-2-amino-2-deoxy-D-glucuronate + 2 NADH + 2 H+ (R00421, EC 1.1.1.136). Catalysed by UDP-N-acetyl-D-glucosamine/UDP-N-acetyl-D-galactosamine dehydrogenase: Cphy_2214.
2. UDP-N-acetyl-2-amino-2-deoxy-D-glucuronate <=> UDP-N-acetyl-D-galactosaminuronic acid. Reaction R08706. No gene is listed for this step.
3. From the substrate of step 1: UDP-N-acetyl-alpha-D-glucosamine <=> UDP-N-acetyl-D-galactosamine. Reaction R00418. No gene is listed for this step.
4. UDP-N-acetyl-D-galactosamine => UDP-N-acetyl-D-galactosaminuronic acid. UDP-N-acetyl-D-galactosamine + 2 NAD+ + H2O <=> UDP-N-acetyl-D-galactosaminuronic acid + 2 NADH + 2 H+ (R06894, EC 1.1.1.-). Catalysed by UDP-N-acetyl-D-glucosamine/UDP-N-acetyl-D-galactosamine dehydrogenase: Cphy_2214.

Further reactions:
D-Fructose 6-phosphate <=> D-Mannose 6-phosphate. D-Mannose 6-phosphate <=> D-Fructose 6-phosphate (R00772, EC 5.3.1.8). Catalysed by mannose-6-phosphate isomerase: Cphy_0656, Cphy_3377.
1,6-Anhydro-N-acetyl-beta-muramate => N-Acetylmuramic acid 6-phosphate. ATP + 1,6-Anhydro-N-acetyl-beta-muramate + H2O <=> ADP + N-Acetylmuramic acid 6-phosphate (R12755, EC 2.7.1.170). Catalysed by anhydro-N-acetylmuramic acid kinase: Cphy_1123.
alpha-D-Glucose 6-phosphate <=> D-Fructose 6-phosphate (R13199, EC 5.3.1.9). Catalysed by glucose-6-phosphate isomerase: Cphy_0419.
UDP-L-arabinose <=> UDP-L-arabinofuranose (R09009, EC 5.4.99.9). Catalysed by UDP-galactopyranose mutase: Cphy_2888.
D-Fructose => D-Fructose 6-phosphate. ATP + D-Fructose <=> ADP + D-Fructose 6-phosphate (R00760, EC 2.7.1.4). Catalysed by fructokinase: Cphy_1578.

Modules complete in this genome:
UDP-Gal biosynthesis, Gal => UDP-Gal (M00554)
dTDP-L-Rha biosynthesis, Glc-1P => dTDP-L-Rha (M00793)
UDP-L-FucNAc biosynthesis, UDP-GlcNAc => UDP-L-FucNAc (M00923)
UDP-GlcA/GalA biosynthesis, UDP-Glc => UDP-GlcA => UDP-GalA (M00999)
UDP-Galf biosynthesis, UDP-Glc => UDP-Galf (M01004)
